46503.2312 (emmamglass/PATHGENN): Fatty Acid Degradation
Organism: Parabacteroides merdae
5 reactions and 3 genes.
The model file names no subsystems; reactions are grouped by the subsystem or pathway that their identifiers have in BiGG, VMH, KEGG or MetaCyc, so a group may be only a fragment of its pathway.
Gene identifiers with a prefix, such as fnu:FN1424, appear to be sequence matches in KEGG and can belong to other species.

- FAD + Butyryl-CoA <=> Crotonyl-CoA + FADH2 in the cytosol. Butanoyl-CoA:oxygen 2-oxidoreductase (EC 1.3.3.6, 1.3.8.1, 1.3.99.-), encoded by fnu:FN1424 or lbj:LBJ_1648.
- 1-Alcohol + NAD <=> NADH + H+ + RCHO in the cytosol. primary_alcohol:NAD+ oxidoreductase (EC 1.1.1.1, 1.1.1.71), encoded by bfr:BF1290.
- (2E)-Dodecenoyl-CoA + FADH2 => Lauroyl-CoA + FAD in the cytosol. Lauroyl-CoA:(acceptor) 2,3-oxidoreductase (EC 1.3.3.6, 1.3.99.-, 1.3.99.13), encoded by lbj:LBJ_1648.
- (2E)-Octenoyl-CoA + FADH2 => Octanoyl-CoA + FAD in the cytosol. Octanoyl-CoA:oxygen 2-oxidoreductase (EC 1.3.3.6, 1.3.99.-, 1.3.99.13), encoded by lbj:LBJ_1648.
- (2E)-Decenoyl-CoA + FADH2 => Decanoyl-CoA + FAD in the cytosol. Decanoyl-CoA:(acceptor) 2,3-oxidoreductase (EC 1.3.3.6, 1.3.99.-, 1.3.99.13), encoded by lbj:LBJ_1648.

Genes: fnu:FN1424, lbj:LBJ_1648, bfr:BF1290